Gut microbiome atlas model msp_0598: Nitrogen metabolism
Organism: Prevotella sp. CAG:1092 (metagenomic species pangenome msp_0598)
6 reactions.
The model file names no subsystems; reactions are grouped by the subsystem or pathway that their identifiers have in BiGG, VMH, KEGG or MetaCyc, so a group may be only a fragment of its pathway.

reaction | equation | compartment | EC | gene rule | PMID
rxn00102: Carbonic acid hydro-lyase | H+ + H2CO3 <=> H2O + CO2 | cytosol | 4.2.1.1 | - | -
rxn00109: Ammonia:(acceptor) oxidoreductase | NADH + 2 H+ + Hydroxylamine => H2O + NAD + NH3 | cytosol | 1.7.1.10, 1.7.99.1 | - | -
rxn00388: Nitrile aminohydrolase | 2 H2O + R-CN <=> NH3 + Carboxylic acid | cytosol | 3.5.5.1, 3.5.5.2, 3.5.5.5, 3.5.5.7 | - | -
rxn01016: ATP:carbamate phosphotransferase | ADP + Carbamoylphosphate => ATP + H+ + Carbamate | cytosol | 2.7.2.2 | - | -
rxn06874: reduced ferredoxin:dinitrogen oxidoreductase (ATP-hydrolysing) | 16 H2O + 16 ATP + N2 + 8 Reducedferredoxin <=> 16 ADP + 16 Phosphate + 2 NH3 + 6 H+ + 8 Oxidizedferredoxin + H2 | cytosol | 1.18.6.1 | - | -
rxn14250: ethylnitronate:oxygen 2-oxidoreductase (nitrite-forming) | O2 + FMNH2 + Ethylnitronate => H2O + FMN + Acetaldehyde + Nitrite | cytosol | 1.13.12.16 | - | -